Cardiolipin Biosynthesis CL(14:0/18:1(9Z)/18:0/18:0) (SMP0275299)

Organism: Mus musculus
Category: Metabolite Pathway / Metabolic

Description:
Cardiolipin (CL) is an important component of the inner mitochondrial membrane where it constitutes about 20% of the total lipid composition. It is essential for the optimal function of numerous enzymes that are involved in mitochondrial energy metabolism (Wikipedia). Cardiolipin biosynthesis occurs mainly in the mitochondria, but there also exists an alternative synthesis route for CDP-diacylglycerol that takes place in the endoplasmic reticulum. This second route may supplement this pathway. All membrane-localized enzymes are coloured dark green in the image. First, dihydroxyacetone phosphate (or glycerone phosphate) from glycolysis is used by the cytosolic enzyme glycerol-3-phosphate dehydrogenase [NAD(+)] to synthesize sn-glycerol 3-phosphate. Second, the mitochondrial outer membrane enzyme glycerol-3-phosphate acyltransferase esterifies an acyl-group to the sn-1 position of sn-glycerol 3-phosphate to form 1-acyl-sn-glycerol 3-phosphate (lysophosphatidic acid or LPA). Third, the enzyme 1-acyl-sn-glycerol-3-phosphate acyltransferase converts LPA into phosphatidic acid (PA or 1,2-diacyl-sn-glycerol 3-phosphate) by esterifying an acyl-group to the sn-2 position of the glycerol backbone. PA is then transferred to the inner mitochondrial membrane to continue cardiolipin synthesis. Fourth, magnesium-dependent phosphatidate cytidylyltransferase catalyzes the conversion of PA into CDP-diacylglycerol. Fifth, CDP-diacylglycerol--glycerol-3-phosphate 3-phosphatidyltransferase synthesizes phosphatidylglycerophosphate (PGP). Sixth, phosphatidylglycerophosphatase and protein-tyrosine phosphatase dephosphorylates PGP to form phosphatidylglycerol (PG). Last, cardiolipin synthase catalyzes the synthesis of cardiolipin by transferring a phosphatidyl group from a second CDP-diacylglycerol to PG. It requires a divalent metal cation cofactor.

References:
PMID 3027100, PMID 3755721, PMID 3015943, PMID 1721057, PMID 16682971, PMID 16141072